Nitrogen metabolism in Ehrlichia chaffeensis str. West Paces
Subsystem of 1249650.3 (emmamglass/ProbioticsAndWomensHealth), a genome-scale metabolic model of Ehrlichia chaffeensis str. West Paces. It holds 7 reactions and 7 genes.
The model file names no subsystems; reactions are grouped by the subsystem or pathway that their identifiers have in BiGG, VMH, KEGG or MetaCyc, so a group may be only a fragment of its pathway.
Gene identifiers with a prefix, such as ech:ECH_0378, appear to be sequence matches in KEGG and can belong to other species.

- Carbamate + ATP <=> ADP + Carbamoylphosphate in the cytosol. ATP:carbamate phosphotransferase (EC 2.7.2.2), encoded by haxi:HAALTHF_04080n or ech:ECH_0378 or echa:ECHHL_0438.
- Ethylnitronate + O2 + H+ + FMNH2 <=> H2O + FMN + Acetaldehyde + Nitrite in the cytosol. ethylnitronate:oxygen 2-oxidoreductase (nitrite-forming) (EC 1.13.12.16), encoded by ech:ECH_0237.
- 2 H2O + NH3 + 6 Cytochrome c3+ <=> Nitrite + 7 H+ + 6 Cytochrome c2+ in the cytosol. ammonia:ferricytochrome-c oxidoreductase (EC 1.7.2.2), encoded by pdag:4362423_01339.
- 3 NADH + 4 H+ + Nitrite => NH4OH + H2O + 3 NAD in the cytosol. ammonium-hydroxide:NADP+ oxidoreductase (EC 1.7.1.4), encoded by aprs:BI364_15200.
- H+ + Nitrite + Cytochrome c2+ <=> NO + H2O + Cytochrome c3+ in the cytosol. Nitrite Reductase (No-Forming) (EC 1.7.2.1), encoded by oca:OCAR_7249.
- Oxidized azurin + H2O + NO <=> Reduced azurin + H+ + Nitrite in the cytosol. Nitric-Oxide:Oxidized Azurin Oxidoreductase (EC 1.7.2.1), encoded by oca:OCAR_7249.
- 16 H2O + 16 ATP + N2 + 8 Reducedferredoxin <=> 16 ADP + 16 Phosphate + 2 NH3 + 6 H+ + 8 Oxidizedferredoxin + H2 in the cytosol. reduced ferredoxin:dinitrogen oxidoreductase (ATP-hydrolysing) (EC 1.18.6.1), no gene assigned.

Genes: haxi:HAALTHF_04080n, ech:ECH_0378, echa:ECHHL_0438, pdag:4362423_01339, aprs:BI364_15200, oca:OCAR_7249, ech:ECH_0237